AUG15_reduced_model_CF_ZeLa_P6_Bio144 (LewisLabUCSD/iCHO3K): GLUTAMATE METABOLISM
Organism: an organism or community that the file does not name
9 reactions and 13 genes.

reaction | equation | compartment | EC | gene rule | PMID
L-alanine transaminase | 2-oxoglutarate + l-alanine <-> l-glutamate(1-) + pyruvate | cytosol | 2.6.1.2 | Gpt or Gpt2 | -
glutamine synthetase | atp c10h12n5o13p3 + ammonium + l-glutamate(1-) -> proton + l-glutamine + phosphate + adp c10h12n5o10p2 | cytosol | 6.3.1.2 | Glul or LOC100689337 | -
glutaminase | h2o + l-glutamine -> ammonium + l-glutamate(1-) | cytosol | 1.4.1.13, 1.4.7.1, 3.5.1.2 | Gls | -
glutaminase (mitochondrial) | h2o + l-glutamine -> ammonium + l-glutamate(1-) | mitochondrion | 1.4.1.13, 1.4.7.1, 3.5.1.2 | Gls or Gls2 | -
glutamate dehydrogenase (NAD) (mitochondrial) | h2o + l-glutamate(1-) + nicotinamide adenine dinucleotide <-> ammonium + proton + 2-oxoglutarate + nicotinamide adenine dinucleotide - reduced | mitochondrion | - | Glud1 | -
glutamate dehydrogenase (NADP), mitochondrial | h2o + l-glutamate(1-) + nicotinamide adenine dinucleotide phosphate <-> ammonium + proton + 2-oxoglutarate + nicotinamide adenine dinucleotide phosphate - reduced | mitochondrion | 1.4.1.13, 1.4.1.3, 1.4.1.4 | Glud1 | -
glutathione oxidoreductase | proton + nicotinamide adenine dinucleotide phosphate - reduced + oxidized glutathione -> 2 reduced glutathione + nicotinamide adenine dinucleotide phosphate | cytosol | - | Gsr | -
glutathione oxidoreductase | proton + nicotinamide adenine dinucleotide phosphate - reduced + oxidized glutathione -> nicotinamide adenine dinucleotide phosphate + 2 reduced glutathione | mitochondrion | 1.8.1.7 | Gsr | -
4-Aminobutyraldehyde:NAD+ oxidoreductase Urea cycle and metabolism of amino groups EC:1.2.1.3 | h2o + nicotinamide adenine dinucleotide phosphate + 4-aminobutanal <-> 2 proton + nicotinamide adenine dinucleotide phosphate - reduced + 4-aminobutanoate | mitochondrion | - | LOC100757658 or Aldh2 or Aldh1b1 or Aldh9a1 or Aldh7a1 | -